# 2-Oxocarboxylic acid metabolism - Taylorella equigenitalis MCE9
KEGG pathway teq01210
Organism: Taylorella equigenitalis MCE9 (Prokaryotes > Bacteria > Betaproteobacteria > Taylorella)
Projected from a reference pathway through KEGG orthologs, so not all of it need apply to this organism.
Only part of this genome's gene assignments is listed here.
Class: Pathway map

Citrate cycle, first carbon oxidation, oxaloacetate => 2-oxoglutarate (module M00010, complete in this genome)
Step 1: Oxaloacetate + Acetyl-CoA => Citrate. Citrate + CoA <=> Acetyl-CoA + H2O + Oxaloacetate (R00351, EC 2.3.3.1). Catalysed by citrate synthase: TEQUI_1584.
Step 2: Citrate => Isocitrate. Citrate <=> cis-Aconitate + H2O (R01325, EC 4.2.1.3). Catalysed by aconitate hydratase 2 / 2-methylisocitrate dehydratase: TEQUI_1215. Then: Isocitrate <=> cis-Aconitate + H2O (R01900, EC 4.2.1.3). Catalysed by aconitate hydratase 2 / 2-methylisocitrate dehydratase: TEQUI_1215. Alternatively: Citrate <=> Isocitrate (R01324, EC 4.2.1.3). Catalysed by aconitate hydratase 2 / 2-methylisocitrate dehydratase: TEQUI_1215.
Step 3: Isocitrate => 2-Oxoglutarate. Isocitrate + NADP+ <=> Oxalosuccinate + NADPH + H+ (R01899, EC 1.1.1.42). Catalysed by isocitrate dehydrogenase: TEQUI_1024. Then: Oxalosuccinate <=> 2-Oxoglutarate + CO2 (R00268, EC 1.1.1.42). Catalysed by isocitrate dehydrogenase: TEQUI_1024. Alternatively: Isocitrate + NADP+ <=> 2-Oxoglutarate + CO2 + NADPH + H+ (R00267, EC 1.1.1.42). Catalysed by isocitrate dehydrogenase: TEQUI_1024.

Leucine biosynthesis, 2-oxoisovalerate => 2-oxoisocaproate (module M00432, complete in this genome)
Step 1: 3-Methyl-2-oxobutanoic acid + Acetyl-CoA => alpha-Isopropylmalate. alpha-Isopropylmalate + CoA <=> Acetyl-CoA + 3-Methyl-2-oxobutanoic acid + H2O (R01213, EC 2.3.3.13). Catalysed by 2-isopropylmalate synthase: TEQUI_0651.
Step 2: alpha-Isopropylmalate => (2R,3S)-3-Isopropylmalate. alpha-Isopropylmalate <=> 2-Isopropylmaleate + H2O (R03968, EC 4.2.1.33). Catalysed by 3-isopropylmalate/(R)-2-methylmalate dehydratase large subunit: TEQUI_1484; 3-isopropylmalate/(R)-2-methylmalate dehydratase small subunit: TEQUI_1483. Then: (2R,3S)-3-Isopropylmalate <=> 2-Isopropylmaleate + H2O (R04001, EC 4.2.1.33). Catalysed by 3-isopropylmalate/(R)-2-methylmalate dehydratase large subunit: TEQUI_1484; 3-isopropylmalate/(R)-2-methylmalate dehydratase small subunit: TEQUI_1483.
Step 3: (2R,3S)-3-Isopropylmalate => 4-Methyl-2-oxopentanoate. (2R,3S)-3-Isopropylmalate + NAD+ <=> (2S)-2-Isopropyl-3-oxosuccinate + NADH + H+ (R04426, EC 1.1.1.85). Catalysed by 3-isopropylmalate dehydrogenase: TEQUI_1482. Then: 4-Methyl-2-oxopentanoate + CO2 <=> (2S)-2-Isopropyl-3-oxosuccinate (R01652). Non-enzymatic.

Valine/isoleucine biosynthesis, pyruvate => valine / 2-oxobutanoate => isoleucine (module M00019, partly present)
Step 1: Pyruvate => (S)-2-Acetolactate. (S)-2-Acetolactate + CO2 <=> 2 Pyruvate (R00226, EC 2.2.1.6). Catalysed by acetolactate synthase I/II/III large subunit: TEQUI_0195; acetolactate synthase I/III small subunit: TEQUI_0194.
Step 2: (S)-2-Acetolactate <=> 3-Hydroxy-3-methyl-2-oxobutanoic acid (R05071, EC 1.1.1.86). Catalysed by ketol-acid reductoisomerase: TEQUI_0193.
Step 3: 3-Hydroxy-3-methyl-2-oxobutanoic acid => (R)-2,3-Dihydroxy-3-methylbutanoate. (R)-2,3-Dihydroxy-3-methylbutanoate + NADP+ <=> 3-Hydroxy-3-methyl-2-oxobutanoic acid + NADPH + H+ (R04440, EC 1.1.1.86). Catalysed by ketol-acid reductoisomerase: TEQUI_0193.
* Alternative to steps 2-3: (S)-2-Acetolactate => (R)-2,3-Dihydroxy-3-methylbutanoate. (R)-2,3-Dihydroxy-3-methylbutanoate + NADP+ <=> (S)-2-Acetolactate + NADPH + H+ (R04439, EC 1.1.1.86). Catalysed by ketol-acid reductoisomerase: TEQUI_0193.
Step 4: (R)-2,3-Dihydroxy-3-methylbutanoate => 3-Methyl-2-oxobutanoic acid. (R)-2,3-Dihydroxy-3-methylbutanoate <=> 3-Methyl-2-oxobutanoic acid + H2O (R04441, EC 4.2.1.9). Catalysed by dihydroxy-acid dehydratase: TEQUI_0805.
Step 5: 3-Methyl-2-oxobutanoic acid <=> L-Valine. Reaction R01214.
Step 6: New starting compound: 2-Oxobutanoate => (S)-2-Aceto-2-hydroxybutanoate. Pyruvate + 2-Oxobutanoate <=> (S)-2-Aceto-2-hydroxybutanoate + CO2 (R08648, EC 2.2.1.6). Catalysed by acetolactate synthase I/II/III large subunit: TEQUI_0195; acetolactate synthase I/III small subunit: TEQUI_0194.
Step 7: (S)-2-Aceto-2-hydroxybutanoate <=> (R)-3-Hydroxy-3-methyl-2-oxopentanoate (R05069, EC 1.1.1.86). Catalysed by ketol-acid reductoisomerase: TEQUI_0193.
Step 8: (R)-3-Hydroxy-3-methyl-2-oxopentanoate => (R)-2,3-Dihydroxy-3-methylpentanoate. (R)-2,3-Dihydroxy-3-methylpentanoate + NADP+ <=> (R)-3-Hydroxy-3-methyl-2-oxopentanoate + NADPH + H+ (R05068, EC 1.1.1.86). Catalysed by ketol-acid reductoisomerase: TEQUI_0193.
Step 9: (R)-2,3-Dihydroxy-3-methylpentanoate => (S)-3-Methyl-2-oxopentanoic acid. (R)-2,3-Dihydroxy-3-methylpentanoate <=> (S)-3-Methyl-2-oxopentanoic acid + H2O (R05070, EC 4.2.1.9). Catalysed by dihydroxy-acid dehydratase: TEQUI_0805.
Step 10: (S)-3-Methyl-2-oxopentanoic acid <=> L-Isoleucine. Reaction R02199.

Ornithine biosynthesis, glutamate => ornithine (module M00028, partly present)
Step 1: L-Glutamate => N-Acetyl-L-glutamate. Reaction R00259.
Step 2: N-Acetyl-L-glutamate => N-Acetyl-L-glutamate 5-phosphate. ATP + N-Acetyl-L-glutamate <=> ADP + N-Acetyl-L-glutamate 5-phosphate (R02649, EC 2.7.2.8). Catalysed by acetylglutamate kinase: TEQUI_0598.
Step 3: N-Acetyl-L-glutamate 5-phosphate => N-Acetyl-L-glutamate 5-semialdehyde. N-Acetyl-L-glutamate 5-semialdehyde + Orthophosphate + NADP+ <=> N-Acetyl-L-glutamate 5-phosphate + NADPH + H+ (R03443, EC 1.2.1.38). Catalysed by N-acetyl-gamma-glutamyl-phosphate reductase: TEQUI_0600.
Step 4: N-Acetyl-L-glutamate 5-semialdehyde => N-Acetylornithine. N-Acetylornithine + 2-Oxoglutarate <=> N-Acetyl-L-glutamate 5-semialdehyde + L-Glutamate (R02283, EC 2.6.1.11). Catalysed by acetylornithine/N-succinyldiaminopimelate aminotransferase: TEQUI_0599.
Step 5: N-Acetylornithine => L-Ornithine. Reaction R00669 or R02282.

Isoleucine biosynthesis, pyruvate => 2-oxobutanoate (module M00535, partly present)
Step 1: Pyruvate => (R)-2-Methylmalate. Reaction R07399.
Step 2: (R)-2-Methylmalate => 2-Methylmaleate. (R)-2-Methylmalate <=> 2-Methylmaleate + H2O (R03896, EC 4.2.1.35). Catalysed by 3-isopropylmalate/(R)-2-methylmalate dehydratase large subunit: TEQUI_1484; 3-isopropylmalate/(R)-2-methylmalate dehydratase small subunit: TEQUI_1483.
Step 3: 2-Methylmaleate => D-erythro-3-Methylmalate. 2-Methylmaleate + H2O <=> D-erythro-3-Methylmalate (R03898, EC 4.2.1.35). Catalysed by 3-isopropylmalate/(R)-2-methylmalate dehydratase large subunit: TEQUI_1484; 3-isopropylmalate/(R)-2-methylmalate dehydratase small subunit: TEQUI_1483.
Step 4: D-erythro-3-Methylmalate => 2-Oxobutanoate. 2-Oxobutanoate + CO2 + NADH + H+ <=> D-erythro-3-Methylmalate + NAD+ (R00994, EC 1.1.1.85). Catalysed by 3-isopropylmalate dehydrogenase: TEQUI_1482.

Further reactions
* L-Aspartate => 4-Phospho-L-aspartate. ATP + L-Aspartate <=> ADP + 4-Phospho-L-aspartate (R00480, EC 2.7.2.4). Catalysed by aspartate kinase: TEQUI_1209.
* 4-Phospho-L-aspartate => L-Aspartate 4-semialdehyde. L-Aspartate 4-semialdehyde + Orthophosphate + NADP+ <=> 4-Phospho-L-aspartate + NADPH + H+ (R02291, EC 1.2.1.11). Catalysed by aspartate-semialdehyde dehydrogenase: TEQUI_1481.
* 2-Oxoglutarate => Succinyl-CoA. 2-Oxoglutarate + CoA + NAD+ <=> Succinyl-CoA + CO2 + NADH + H+ (R08549, EC 1.2.1.105). Catalysed by 2-oxoglutarate dehydrogenase E1 component: TEQUI_1309; dihydrolipoyl dehydrogenase: TEQUI_1311, TEQUI_1389; 2-oxoglutarate dehydrogenase E2 component (dihydrolipoamide succinyltransferase): TEQUI_1310.
* 2-Oxoadipate => Glutaryl-CoA. 2-Oxoadipate + CoA + NAD+ <=> Glutaryl-CoA + CO2 + NADH + H+ (R01933, EC 1.2.1.-). Catalysed by dihydrolipoyl dehydrogenase: TEQUI_1311, TEQUI_1389; 2-oxoglutarate dehydrogenase E2 component (dihydrolipoamide succinyltransferase): TEQUI_1310.
* Pyruvate => Acetyl-CoA. Pyruvate + CoA + NAD+ <=> Acetyl-CoA + CO2 + NADH + H+ (R00209, EC 1.2.1.104). Catalysed by pyruvate dehydrogenase E1 component: TEQUI_1387; dihydrolipoyl dehydrogenase: TEQUI_1311, TEQUI_1389; pyruvate dehydrogenase E2 component (dihydrolipoyllysine-residue acetyltransferase): TEQUI_1388.
* 3-Methyl-2-oxobutanoic acid => 2-Methylpropanoyl-CoA. 3-Methyl-2-oxobutanoic acid + CoA + NAD+ <=> 2-Methylpropanoyl-CoA + CO2 + NADH + H+ (R01210, EC 1.2.1.25). Catalysed by dihydrolipoyl dehydrogenase: TEQUI_1311, TEQUI_1389.
* (S)-3-Methyl-2-oxopentanoic acid => (S)-2-Methylbutanoyl-CoA. (S)-3-Methyl-2-oxopentanoic acid + CoA + NAD+ <=> (S)-2-Methylbutanoyl-CoA + CO2 + NADH + H+ (R03171, EC 1.2.1.25). Catalysed by dihydrolipoyl dehydrogenase: TEQUI_1311, TEQUI_1389.
* alpha-Isopropylmalate => (2R,3S)-3-Isopropylmalate. (2R,3S)-3-Isopropylmalate <=> alpha-Isopropylmalate (R10170, EC 4.2.1.33). Catalysed by 3-isopropylmalate/(R)-2-methylmalate dehydratase large subunit: TEQUI_1484; 3-isopropylmalate/(R)-2-methylmalate dehydratase small subunit: TEQUI_1483.
* (2R,3S)-3-Isopropylmalate => 4-Methyl-2-oxopentanoate. (2R,3S)-3-Isopropylmalate + NAD+ <=> 4-Methyl-2-oxopentanoate + CO2 + NADH + H+ (R10052, EC 1.1.1.85). Catalysed by 3-isopropylmalate dehydrogenase: TEQUI_1482.
* 4-Methyl-2-oxopentanoate => 3-Methylbutanoyl-CoA. 4-Methyl-2-oxopentanoate + CoA + NAD+ <=> 3-Methylbutanoyl-CoA + CO2 + NADH + H+ (R01651, EC 1.2.1.25). Catalysed by dihydrolipoyl dehydrogenase: TEQUI_1311, TEQUI_1389.
* 2-(2'-Methylthio)ethylmalic acid <=> 3-(2'-Methylthio)ethylmalic acid (R08620, EC 4.2.1.170). Catalysed by 3-isopropylmalate/(R)-2-methylmalate dehydratase large subunit: TEQUI_1484.
* 2-(3'-Methylthio)propylmalic acid <=> 3-(3'-Methylthio)propylmalic acid (R08624, EC 4.2.1.170). Catalysed by 3-isopropylmalate/(R)-2-methylmalate dehydratase large subunit: TEQUI_1484.
* 2-(4'-Methylthio)butylmalic acid <=> 3-(4'-Methylthio)butylmalic acid (R08628, EC 4.2.1.170). Catalysed by 3-isopropylmalate/(R)-2-methylmalate dehydratase large subunit: TEQUI_1484.
* 2-(5'-Methylthio)pentylmalic acid <=> 3-(5'-Methylthio)pentylmalic acid (R08634, EC 4.2.1.170). Catalysed by 3-isopropylmalate/(R)-2-methylmalate dehydratase large subunit: TEQUI_1484.
* 2-(6'-Methylthio)hexylmalic acid <=> 3-(6'-Methylthio)hexylmalic acid (R08641, EC 4.2.1.170). Catalysed by 3-isopropylmalate/(R)-2-methylmalate dehydratase large subunit: TEQUI_1484.
* 2-(7'-Methylthio)heptylmalic acid <=> 3-(7'-Methylthio)heptylmalic acid (R08645, EC 4.2.1.170). Catalysed by 3-isopropylmalate/(R)-2-methylmalate dehydratase large subunit: TEQUI_1484.

Modules complete in this genome
* Citrate cycle, first carbon oxidation, oxaloacetate => 2-oxoglutarate (M00010)
* Citrate cycle, second carbon oxidation, 2-oxoglutarate => oxaloacetate (M00011)
* Leucine biosynthesis, 2-oxoisovalerate => 2-oxoisocaproate (M00432)
* Pyruvate oxidation, pyruvate => acetyl-CoA (M00307)
